Path2Models BMID000000141222: Retinol metabolism
Organism: Geobacillus sp. (strain Y412MC61)
3 reactions and 3 genes.
The model assigns no subsystems; reactions are grouped by the KEGG pathway of their KEGG reaction, so a group may be only a fragment of its pathway. Arrows are two-way because the pipeline did not curate directions.

- H(+) + NADH(2-) + retinal <=> all-trans-retinol + NAD(+) in the intracellular. retinol:NAD+ oxidoreductase (EC 1.1.1.1, 1.1.1.105), encoded by GYMC61_0742. KEGG R02124.
- H(+) + retinal + NADPH <=> all-trans-retinol + NADP(+) in the intracellular. retinol: NADP+ oxidoreductase (EC 1.1.1.-, 1.1.1.105, 1.1.1.300), encoded by GYMC61_0742. KEGG R08379.
- H2O + all-trans-retinyl palmitate <=> H(+) + palmitate + all-trans-retinol in the intracellular. retinyl-palmitate palmitohydrolase (EC 3.1.1.-, 3.1.1.1, 3.1.1.13, 3.1.1.21, 3.1.1.3, 3.1.1.64), encoded by MetaCyc_GI3L_3241_MONOMER or MetaCyc_GI3L_3244_MONOMER. KEGG R02368.